faecalibacterium_taiwanense (brovolia/bacmodel): reductive TCA cycle I
Organism: Faecalibacterium taiwanense
24 reactions and 2 genes.

reaction | equation | compartment | EC | gene rule | PMID
(S)-malate:NAD+ oxidoreductase | NAD + L-Malate <-> H+ + NADH + Oxaloacetate | cytosol | 1.1.1.37 | - | -
citrate hydroxymutase | Citrate <-> Isocitrate | cytosol | 4.2.1.3 | scaffold2_size492260_434 | -
Isocitrate:NADP+ oxidoreductase (decarboxylating) | NADP + Isocitrate -> CO2 + NADPH + 2-Oxoglutarate | cytosol | 1.1.1.42 | scaffold4_size319973_2 | -
Isocitrate:NADP+ oxidoreductase (decarboxylating) | NADP + Isocitrate <-> H+ + NADPH + Oxalosuccinate | cytosol | 1.1.1.42 | scaffold4_size319973_2 | -
oxalosuccinate carboxy-lyase (2-oxoglutarate-forming) | H+ + Oxalosuccinate -> CO2 + 2-Oxoglutarate | cytosol | 1.1.1.42 | scaffold4_size319973_2 | -
Isocitrate:NADP+ oxidoreductase | NADP + D-threo-Isocitric acid <-> H+ + NADPH + Oxalosuccinate | cytosol | 1.1.1.42 | scaffold4_size319973_2 | -
Isocitrate:NADP+ oxidoreductase | NADP + D-erythro-Isocitric acid <-> H+ + NADPH + Oxalosuccinate | cytosol | 1.1.1.42 | scaffold4_size319973_2 | -
isocitrate hydro-lyase (cis-aconitate-forming) | Isocitrate <-> H2O + cis-Aconitate | cytosol | 4.2.1.3 | scaffold2_size492260_434 | -
citrate hydro-lyase (cis-aconitate-forming) | Citrate <-> H2O + cis-Aconitate | cytosol | 4.2.1.3 | scaffold2_size492260_434 | -
isocitrate hydro-lyase (cis-aconitate-forming) | D-threo-Isocitric acid <-> H2O + cis-Aconitate | cytosol | 4.2.1.3 | scaffold2_size492260_434 | -
isocitrate hydro-lyase (cis-aconitate-forming) | D-erythro-Isocitric acid <-> H2O + cis-Aconitate | cytosol | 4.2.1.3 | scaffold2_size492260_434 | -
3-(3,5-Diiodo-4-hydroxyphenyl)lactate:NAD+ oxidoreductase | NAD + 3-(3,5-Diiodo-4-hydroxyphenyl)lactate <-> H+ + NADH + 3,5-Diiodo-4-hydroxyphenylpyruvate | cytosol | 1.1.1.37 | - | -
pyruvate ferredoxin oxidoreductase | H+ + CO2 + Acetyl-CoA + 2 Reducedferredoxin <-> Pyruvate + CoA + 2 Oxidizedferredoxin | cytosol | 1.2.7.1 | - | -
citrate hydroxymutase | Citrate <-> D-threo-Isocitric acid | cytosol | 4.2.1.3 | scaffold2_size492260_434 | -
Isocitrate:NADP+ oxidoreductase (decarboxylating) | NADP + D-threo-Isocitric acid -> CO2 + NADPH + 2-Oxoglutarate | cytosol | 1.1.1.42 | scaffold4_size319973_2 | -
citrate hydroxymutase | Citrate <-> D-erythro-Isocitric acid | cytosol | 4.2.1.3 | scaffold2_size492260_434 | -
Isocitrate:NADP+ oxidoreductase (decarboxylating) | NADP + D-erythro-Isocitric acid -> CO2 + NADPH + 2-Oxoglutarate | cytosol | 1.1.1.42 | scaffold4_size319973_2 | -
fumarate reductase | Fumarate + Menaquinol 8 -> Succinate + Menaquinone 8 | cytosol | 1.3.5.1 | - | -
fumarate reductase complex (i.e. FRD, involved in anaerobic respiration, repressed in aerobic respiration) | Succinate + Ubiquinone-8 -> Fumarate + Ubiquinol-8 | cytosol | 1.3.5.1 | - | -
fumarate reductase | Fumarate + 2-Demethylmenaquinol 8 -> Succinate + 2-Demethylmenaquinone 8 | cytosol | 1.3.5.1 | - | -
Succinic dehydrogenase | Succinate + Ubiquinone-6 -> Fumarate + Ubiquinol-6 | cytosol | 1.3.5.1 | - | -
fumarate reductase | Fumarate + Menaquinol6 -> Succinate + Menaquinone6 | cytosol | 1.3.5.1 | - | -
succinate dehydrogenase (menaquinol 7:0 proton) | Fumarate [cytosol] + mql7 [extracellular space] <-> Succinate [cytosol] + Menaquinone 7 [extracellular space] | several | 1.3.5.1 | - | -
succinate dehydrogenase (methylmenaquinol 7: 0proton) | Fumarate [cytosol] + methymenaquinol 7 [extracellular space] -> Succinate [cytosol] + methylmenaquinone 7 [extracellular space] | several | 1.3.5.1 | - | -